A KEGG organism pathway
Organism: Alistipes senegalensis (Prokaryotes > Bacteria > Bacteroidota > Alistipes)
Derived from the reference map by orthology, which does not show that the pathway is active here.
Only part of this genome's gene assignments is listed here. (part 3 of 3)

Further reactions:
  Ubiquinone + NADH + H+ => Ubiquinol + NAD+. Ubiquinone + NADH + H+ + 4 H+ <=> Ubiquinol + NAD+ + 4 H+ (R11945, EC 7.1.1.2). Catalysed by NADH-quinone oxidoreductase subunit H: nuoH (NQ519_09350); NADH-quinone oxidoreductase subunit L: nuoL (NQ519_09370); NAD(P)H-quinone oxidoreductase subunit 4L: nuoK (NQ519_09365).
  2-Oxoadipate <=> Glutaryl-CoA. 2-Oxoadipate + CoA + NAD+ <=> Glutaryl-CoA + CO2 + NADH + H+ (R01933, EC 1.2.1.-). Catalysed by dihydrolipoyl dehydrogenase: lpdA.
  Malonyl-[acyl-carrier protein] + Hexadecanoyl-[acp] <=> 3-Oxostearoyl-[acp]. Hexadecanoyl-[acp] + Malonyl-[acyl-carrier protein] <=> 3-Oxostearoyl-[acp] + Acyl-carrier protein + CO2 (R07762, EC 2.3.1.179). Catalysed by 3-oxoacyl-[acyl-carrier-protein] synthase II: fabF.
  3-Oxostearoyl-[acp] <=> (3R)-3-Hydroxyoctadecanoyl-[acyl-carrier protein]. 3-Oxostearoyl-[acp] + NADPH + H+ <=> (3R)-3-Hydroxyoctadecanoyl-[acyl-carrier protein] + NADP+ (R07763, EC 1.1.1.100). Catalysed by 3-oxoacyl-[acyl-carrier protein] reductase: fabG.
  (2E)-Octadecenoyl-[acp] <=> Octadecanoyl-[acyl-carrier protein]. (2E)-Octadecenoyl-[acp] + NADH + H+ <=> Octadecanoyl-[acyl-carrier protein] + NAD+ (R07765, EC 1.3.1.9). Catalysed by enoyl-[acyl-carrier protein] reductase I: NQ519_03425.
  L-Glutamate <=> L-Glutamine. L-Glutamine + H2O <=> L-Glutamate + Ammonia (R00256, EC 3.5.1.2, 6.3.5.5). Catalysed by glutaminase: glsA (NQ519_13630); carbamoyl-phosphate synthase large subunit: carB; carbamoyl-phosphate synthase small subunit: carA.
  L-Glutamate <=> D-Glutamate (R00260, EC 5.1.1.3). Catalysed by glutamate racemase: murI (NQ519_13405).
  2-Oxoglutarate <=> L-Glutamate. 2 L-Glutamate + NADP+ <=> L-Glutamine + 2-Oxoglutarate + NADPH + H+ (R00114, EC 1.4.1.13). Catalysed by glutamate synthase (NADPH) large chain: gltB; glutamate synthase (NADPH) small chain: gltA.
  (4R)-4-Hydroxy-2-oxoglutarate <=> L-erythro-4-Hydroxyglutamate. L-erythro-4-Hydroxyglutamate + 2-Oxoglutarate <=> (4R)-4-Hydroxy-2-oxoglutarate + L-Glutamate (R05052, EC 2.6.1.1). Catalysed by aspartate aminotransferase: NQ519_03655.
  Ammonia <=> Hydroxylamine. Ammonia + NAD+ + H2O <=> Hydroxylamine + NADH + H+ (R00143, EC 1.7.99.1). Catalysed by hydroxylamine reductase: hcp (NQ519_05440).
  Pyruvate <=> Acetyl-CoA. Acetyl-CoA + Formate <=> CoA + Pyruvate (R00212, EC 2.3.1.54). Catalysed by formate C-acetyltransferase: pflB (NQ519_08480).
  Pyruvate <=> (R)-Lactate. (R)-Lactate + Acceptor <=> Pyruvate + Reduced acceptor (R00297, EC 1.1.99.6). Catalysed by D-lactate dehydrogenase: NQ519_08440.
  Pyruvate <=> L-Cysteine. L-Cysteine + H2O <=> Hydrogen sulfide + Pyruvate + Ammonia (R00782, EC 4.4.1.13). Catalysed by cysteine-S-conjugate beta-lyase: NQ519_14535.
  L-Cystine <=> Thiocysteine. L-Cystine + H2O <=> Pyruvate + Ammonia + Thiocysteine (R02408, EC 4.4.1.13). Catalysed by cysteine-S-conjugate beta-lyase: NQ519_14535.
  L-Cysteate <=> 3-Sulfopyruvate. L-Cysteate + 2-Oxoglutarate <=> 3-Sulfopyruvate + L-Glutamate (R02433, EC 2.6.1.1). Catalysed by aspartate aminotransferase: NQ519_03655.
  D-Alanine <=> D-Alanyl-D-alanine. ATP + 2 D-Alanine <=> ADP + Orthophosphate + D-Alanyl-D-alanine (R01150, EC 6.3.2.4). Catalysed by D-alanine-D-alanine ligase: NQ519_16075.
  3-Sulfinylpyruvate <=> 3-Sulfino-L-alanine. 3-Sulfino-L-alanine + 2-Oxoglutarate <=> 3-Sulfinylpyruvate + L-Glutamate (R02619, EC 2.6.1.1). Catalysed by aspartate aminotransferase: NQ519_03655.
  3-Sulfino-L-alanine <=> Hypotaurine. 3-Sulfino-L-alanine <=> Hypotaurine + CO2 (R02466, EC 4.1.1.15). Catalysed by glutamate decarboxylase: NQ519_14025.
  Taurine <=> L-Cysteate. L-Cysteate <=> Taurine + CO2 (R01682, EC 4.1.1.15). Catalysed by glutamate decarboxylase: NQ519_14025.
  Mercaptopyruvate <=> L-Cysteine. L-Cysteine + 2-Oxoglutarate <=> Mercaptopyruvate + Glutamate (R00896, EC 2.6.1.1). Catalysed by aspartate aminotransferase: NQ519_03655.
  Methylglyoxal <=> Hydroxyacetone. Methylglyoxal + NADPH + H+ <=> Hydroxyacetone + NADP+ (R02528, EC 1.1.1.-). Catalysed by NADP-dependent alcohol dehydrogenase: NQ519_02300.
  Phosphoenolpyruvate <=> Pyruvate. Nucleoside triphosphate + Pyruvate <=> NDP + Phosphoenolpyruvate (R02320, EC 2.7.1.40). Catalysed by pyruvate kinase: pyk.
  Oxaloacetate <=> L-Aspartate. L-Aspartate + H2O + Oxygen <=> Oxaloacetate + Ammonia + Hydrogen peroxide (R00357, EC 1.4.3.16). Catalysed by L-aspartate oxidase: nadB.
  Oxaloacetate <=> Pyruvate. Oxaloacetate + 2 Sodium cation <=> Pyruvate + CO2 + 2 Sodium cation (R12212, EC 7.2.4.2). Catalysed by carboxybiotin decarboxylase: NQ519_10885, NQ519_14080.
  2-Oxoglutarate <=> Succinyl-CoA. 2-Oxoglutarate + CoA + NAD+ <=> Succinyl-CoA + CO2 + NADH + H+ (R08549, EC 1.2.1.105). Catalysed by dihydrolipoyl dehydrogenase: lpdA.
  D-Glutamate <=> D-Glutamine. D-Glutamine + H2O <=> D-Glutamate + Ammonia (R01579, EC 3.5.1.2). Catalysed by glutaminase: glsA.
  Mandelonitrile <=> Prunasin. Prunasin + H2O <=> Mandelonitrile + D-Glucose (R02558, EC 3.2.1.21). Catalysed by beta-glucosidase: NQ519_02400, NQ519_05255.
  Prunasin <=> Amygdalin. Prunasin + D-Glucose <=> Amygdalin + H2O (R02985, EC 3.2.1.21). Catalysed by beta-glucosidase: NQ519_02400, NQ519_05255.
  Quercetin <=> Isoquercitrin. Isoquercitrin + H2O <=> Quercetin + beta-D-Glucose (R13065, EC 3.2.1.21). Catalysed by beta-glucosidase: NQ519_02400, NQ519_05255.
  GTP <=> Guanosine 3'-diphosphate 5'-triphosphate. ATP + GTP <=> AMP + Guanosine 3'-diphosphate 5'-triphosphate (R00429, EC 2.7.6.5). Catalysed by GTP diphosphokinase / guanosine-3',5'-bis(diphosphate) 3'-diphosphatase: NQ519_00030.
  Guanosine 3',5'-bis(diphosphate) <=> GDP. Guanosine 3',5'-bis(diphosphate) + H2O <=> GDP + Diphosphate (R00336, EC 3.1.7.2). Catalysed by GTP diphosphokinase / guanosine-3',5'-bis(diphosphate) 3'-diphosphatase: NQ519_00030.
  GDP <=> GTP. GTP + Pyruvate <=> GDP + Phosphoenolpyruvate (R00430, EC 2.7.1.40). Catalysed by pyruvate kinase: pyk.
  Guanine <=> GMP. GMP + Diphosphate <=> Guanine + 5-Phospho-alpha-D-ribose 1-diphosphate (R01229, EC 2.4.2.8). Catalysed by hypoxanthine phosphoribosyltransferase: hpt (NQ519_11445).
  Xanthine <=> Xanthosine 5'-phosphate. Xanthosine 5'-phosphate + Diphosphate <=> Xanthine + 5-Phospho-alpha-D-ribose 1-diphosphate (R02142, EC 2.4.2.8). Catalysed by hypoxanthine phosphoribosyltransferase: hpt.
  Xanthosine 5'-phosphate <=> Xanthosine. Xanthosine 5'-phosphate + H2O <=> Xanthosine + Orthophosphate (R02719, EC 3.1.3.5). Catalysed by 5'/3'-nucleotidase: surE.
  dGTP <=> dGMP. dGTP + H2O <=> dGMP + Diphosphate (R01855, EC 3.6.1.-). Catalysed by XTP/dITP diphosphohydrolase: rdgB (NQ519_06730).
  Deoxyguanosine <=> dGMP. dGMP + H2O <=> Deoxyguanosine + Orthophosphate (R01968, EC 3.1.3.5). Catalysed by 5'/3'-nucleotidase: surE.
  GTP <=> dGTP. GTP + Formate <=> dGTP + CO2 + H2O (R11633, EC 1.1.98.6). Catalysed by ribonucleoside-triphosphate reductase (formate): nrdD (NQ519_15215).
  Tetrahydrofolate <=> 10-Formyltetrahydrofolate. L-Methionyl-tRNA + 10-Formyltetrahydrofolate <=> Tetrahydrofolate + N-Formylmethionyl-tRNA (R03940, EC 2.1.2.9). Catalysed by methionyl-tRNA formyltransferase: fmt (NQ519_16005).
  Tetrahydrofolate <=> 5,10-Methenyltetrahydrofolate. 5'-Phosphoribosylglycinamide + 5,10-Methenyltetrahydrofolate + H2O <=> 5'-Phosphoribosyl-N-formylglycinamide + Tetrahydrofolate (R04326, EC 2.1.2.2). Catalysed by phosphoribosylglycinamide formyltransferase 1: purN.
  dATP <=> dADP. dATP + Pyruvate <=> dADP + Phosphoenolpyruvate (R01138, EC 2.7.1.40). Catalysed by pyruvate kinase: pyk.
  dAMP <=> Deoxyadenosine. dAMP + H2O <=> Deoxyadenosine + Orthophosphate (R02088, EC 3.1.3.5). Catalysed by 5'/3'-nucleotidase: surE.
  ATP <=> dATP. ATP + Formate <=> dATP + CO2 + H2O (R11634, EC 1.1.98.6). Catalysed by ribonucleoside-triphosphate reductase (formate): nrdD.
  IMP <=> Hypoxanthine. IMP + Diphosphate <=> Hypoxanthine + 5-Phospho-alpha-D-ribose 1-diphosphate (R01132, EC 2.4.2.8). Catalysed by hypoxanthine phosphoribosyltransferase: hpt.
  Dimethylallyl diphosphate <=> tRNA containing 6-isopentenyladenosine. Dimethylallyl diphosphate + tRNA adenine <=> Diphosphate + tRNA containing 6-isopentenyladenosine (R01122, EC 2.5.1.75). Catalysed by tRNA dimethylallyltransferase: miaA (NQ519_15410).
  2-Oxobutanoate <=> Propanoyl-CoA. 2-Oxobutanoate + CoA <=> Propanoyl-CoA + Formate (R06987, EC 2.3.1.54). Catalysed by formate C-acetyltransferase: pflB.
  alpha-D-Glucose <=> D-Fructose (R00878, EC 5.3.1.5). Catalysed by xylose isomerase: xylA (NQ519_11715).
  beta-D-Glucose <=> beta-D-Glucose 6-phosphate. ATP + beta-D-Glucose <=> ADP + beta-D-Glucose 6-phosphate (R01600, EC 2.7.1.2). Catalysed by glucokinase: NQ519_07875, NQ519_13000.
  CMP <=> Cytidine. CMP + H2O <=> Cytidine + Orthophosphate (R00511, EC 3.1.3.5). Catalysed by 5'/3'-nucleotidase: surE.
  CDP <=> CMP. ATP + CMP <=> ADP + CDP (R00512, EC 2.7.4.25). Catalysed by CMP/dCMP kinase: cmk (NQ519_07710).
  dUMP <=> dCMP. dCMP + H2O <=> dUMP + Ammonia (R01663, EC 3.5.4.12). Catalysed by dCMP deaminase: NQ519_02035.
  dUTP <=> UTP. UTP + Formate <=> dUTP + CO2 + H2O (R11635, EC 1.1.98.6). Catalysed by ribonucleoside-triphosphate reductase (formate): nrdD.
  CTP <=> dCTP. CTP + Formate <=> dCTP + CO2 + H2O (R11636, EC 1.1.98.6). Catalysed by ribonucleoside-triphosphate reductase (formate): nrdD.
  Glutaconyl-1-CoA <=> Crotonoyl-CoA. Glutaconyl-1-CoA <=> Crotonoyl-CoA + CO2 (R03028, EC 1.3.8.6, 7.2.4.5). Catalysed by carboxybiotin decarboxylase: NQ519_10885, NQ519_14080.
  N-Acetyl-D-glucosamine <=> N-Acetyl-D-mannosamine (R01207, EC 5.1.3.8). Catalysed by N-acylglucosamine 2-epimerase: NQ519_03880.
  Chitobiose <=> N-Acetyl-D-glucosamine. Chitobiose + H2O <=> 2 N-Acetyl-D-glucosamine (R00022, EC 3.2.1.52). Catalysed by hexosaminidase: NQ519_05160, NQ519_05245.
  Hydroxyproline <=> L-1-Pyrroline-3-hydroxy-5-carboxylate. Hydroxyproline + NAD+ <=> L-1-Pyrroline-3-hydroxy-5-carboxylate + NADH + H+ (R03291, EC 1.5.1.2). Catalysed by pyrroline-5-carboxylate reductase: proC.
  Hydroxyproline <=> L-1-Pyrroline-3-hydroxy-5-carboxylate. Hydroxyproline + NADP+ <=> L-1-Pyrroline-3-hydroxy-5-carboxylate + NADPH + H+ (R03293, EC 1.5.1.2). Catalysed by pyrroline-5-carboxylate reductase: proC.
  UMP <=> Uridine. UMP + H2O <=> Uridine + Orthophosphate (R00963, EC 3.1.3.5). Catalysed by 5'/3'-nucleotidase: surE.
  UMP <=> Uracil. UMP + Diphosphate <=> Uracil + 5-Phospho-alpha-D-ribose 1-diphosphate (R00966, EC 2.4.2.9). Catalysed by uracil phosphoribosyltransferase: upp (NQ519_07510).
  Thiamin diphosphate <=> Thiamin monophosphate. Thiamin diphosphate + H2O <=> Thiamin monophosphate + Orthophosphate (R00615, EC 3.6.1.-). Catalysed by ribosome biogenesis GTPase / thiamine phosphate phosphatase: rsgA.
  Inositol 1-phosphate <=> myo-Inositol. Inositol 1-phosphate + H2O <=> myo-Inositol + Orthophosphate (R01185, EC 3.1.3.25). Catalysed by myo-inositol-1(or 4)-monophosphatase: NQ519_14850.
  2-Polyprenyl-6-methoxy-1,4-benzoquinone <=> 2-Polyprenyl-3-methyl-6-methoxy-1,4-benzoquinone. 2-Polyprenyl-6-methoxy-1,4-benzoquinone + S-Adenosyl-L-methionine <=> 2-Polyprenyl-3-methyl-6-methoxy-1,4-benzoquinone + S-Adenosyl-L-homocysteine (R08774). Catalysed by demethylmenaquinone methyltransferase / 2-methoxy-6-polyprenyl-1,4-benzoquinol methylase: ubiE.
  UDP-N-acetylmuramoyl-L-alanyl-gamma-D-glutamyl-meso-2,6-diaminopimelate <=> UDP-N-acetylmuramoyl-L-alanyl-D-glutamyl-6-carboxy-L-lysyl-D-alanyl-D-alanine. ATP + UDP-N-acetylmuramoyl-L-alanyl-gamma-D-glutamyl-meso-2,6-diaminopimelate + D-Alanyl-D-alanine <=> ADP + Orthophosphate + UDP-N-acetylmuramoyl-L-alanyl-D-glutamyl-6-carboxy-L-lysyl-D-alanyl-D-alanine (R04617, EC 6.3.2.10). Catalysed by Alr-MurF fusion protein: alr (NQ519_10825).
  UDP-N-acetylmuramoyl-L-alanyl-D-glutamyl-6-carboxy-L-lysyl-D-alanyl-D-alanine <=> Undecaprenyl-diphospho-N-acetylmuramoyl-L-alanyl-D-glutamyl-meso-2,6-diaminopimeloyl-D-alanyl-D-alanine. UDP-N-acetylmuramoyl-L-alanyl-D-glutamyl-6-carboxy-L-lysyl-D-alanyl-D-alanine + di-trans,poly-cis-Undecaprenyl phosphate <=> UMP + Undecaprenyl-diphospho-N-acetylmuramoyl-L-alanyl-D-glutamyl-meso-2,6-diaminopimeloyl-D-alanyl-D-alanine (R05630, EC 2.7.8.13). Catalysed by phospho-N-acetylmuramoyl-pentapeptide-transferase: mraY (NQ519_07090).
  Undecaprenyl-diphospho-N-acetylmuramoyl-L-alanyl-D-glutamyl-meso-2,6-diaminopimeloyl-D-alanyl-D-alanine <=> Undecaprenyl-diphospho-N-acetylmuramoyl-(N-acetylglucosamine)-L-alanyl-D-glutamyl-meso-2,6-diaminopimeloyl-D-alanyl-D-alanine. Undecaprenyl-diphospho-N-acetylmuramoyl-L-alanyl-D-glutamyl-meso-2,6-diaminopimeloyl-D-alanyl-D-alanine + UDP-N-acetyl-alpha-D-glucosamine <=> Undecaprenyl-diphospho-N-acetylmuramoyl-(N-acetylglucosamine)-L-alanyl-D-glutamyl-meso-2,6-diaminopimeloyl-D-alanyl-D-alanine + UDP (R05032, EC 2.4.1.227). Catalysed by UDP-N-acetylglucosamine--N-acetylmuramyl-(pentapeptide) pyrophosphoryl-undecaprenol N-acetylglucosamine transferase: murG (NQ519_06005).
  alpha,alpha-Trehalose <=> D-Glucose. alpha,alpha-Trehalose + H2O <=> 2 D-Glucose (R00010, EC 3.2.1.28). Catalysed by alpha,alpha-trehalase: NQ519_14605.
  Cellobiose <=> D-Glucose. Cellobiose + H2O <=> 2 D-Glucose (R00306, EC 3.2.1.21). Catalysed by beta-glucosidase: NQ519_02400, NQ519_05255.
  Cellodextrin <=> Cellobiose. Cellodextrin + (n-2) H2O <=> (n-2) D-Glucose + Cellobiose (R02887, EC 3.2.1.21). Catalysed by beta-glucosidase: NQ519_02400, NQ519_05255.
  beta-D-Glucoside <=> D-Glucose. beta-D-Glucoside + H2O <=> D-Glucose + ROH (R03527, EC 3.2.1.21). Catalysed by beta-glucosidase: NQ519_02400, NQ519_05255.
  L-Xylulose <=> L-Xylulose 1-phosphate. ATP + L-Xylulose <=> ADP + L-Xylulose 1-phosphate (R01902, EC 2.7.1.5). Catalysed by rhamnulokinase: NQ519_01550.
  L-Xylulose 1-phosphate <=> Glycolaldehyde. L-Xylulose 1-phosphate <=> Glycerone phosphate + Glycolaldehyde (R01785, EC 4.1.2.19). Catalysed by rhamnulose-1-phosphate aldolase: rhaD (NQ519_01565).
  L-Arabinose <=> L-Ribulose (R01761, EC 5.3.1.4). Catalysed by L-arabinose isomerase: NQ519_01260.
  Nicotinate D-ribonucleotide <=> Nicotinate D-ribonucleoside. Nicotinate D-ribonucleotide + H2O <=> Nicotinate D-ribonucleoside + Orthophosphate (R03346, EC 3.1.3.5). Catalysed by 5'/3'-nucleotidase: surE.
  dGDP <=> dGTP. dGTP + Pyruvate <=> dGDP + Phosphoenolpyruvate (R01858, EC 2.7.1.40). Catalysed by pyruvate kinase: pyk.
  dGDP <=> dGMP. ATP + dGMP <=> ADP + dGDP (R02090, EC 2.7.4.8). Catalysed by guanylate kinase: gmk.
  dCDP <=> dCMP. ATP + dCMP <=> ADP + dCDP (R01665, EC 2.7.4.25). Catalysed by CMP/dCMP kinase: cmk.
  L-Alanine <=> Pyruvate. L-Alanine + NAD+ + H2O <=> Pyruvate + Ammonia + NADH + H+ (R00396, EC 1.4.1.1). Catalysed by alanine dehydrogenase: ald (NQ519_00305).
  L-Alanine <=> D-Alanine (R00401, EC 5.1.1.1). Catalysed by Alr-MurF fusion protein: alr.
  Indole <=> L-Tryptophan. L-Serine + Indole <=> L-Tryptophan + H2O (R00674, EC 4.2.1.20). Catalysed by tryptophan synthase alpha chain: trpA; tryptophan synthase beta chain: trpB; tryptophan synthase beta chain: NQ519_15075.
  O-Phospho-L-serine <=> L-Cysteine. O-Phospho-L-serine + Hydrogen sulfide <=> L-Cysteine + Orthophosphate (R07274, EC 2.5.1.47). Catalysed by cysteine synthase: cysK.
  Thymidine <=> dTMP. dTMP + H2O <=> Thymidine + Orthophosphate (R01569, EC 3.1.3.5). Catalysed by 5'/3'-nucleotidase: surE.
  Urea <=> HCO3-. Urea + 2 H2O <=> HCO3- + 2 Ammonia (R13420, EC 3.5.1.5). Catalysed by urease subunit alpha: NQ519_09165; urease subunit beta: NQ519_09170; urease subunit gamma: NQ519_09175.
  Starch <=> Dextrin. Starch <=> Dextrin + Maltose (R02112, EC 3.2.1.1). Catalysed by alpha-amylase: NQ519_08035.
  Maltodextrin <=> Maltose. Maltodextrin + H2O <=> Maltose (R11262, EC 3.2.1.1). Catalysed by alpha-amylase: NQ519_08035.
  Naringenin <=> Naringenin 7-O-beta-D-glucoside. Naringenin 7-O-beta-D-glucoside + H2O <=> Naringenin + beta-D-Glucose (R13081, EC 3.2.1.21). Catalysed by beta-glucosidase: NQ519_02400, NQ519_05255.
  (S)-4-Hydroxymandelonitrile <=> Dhurrin. Dhurrin + H2O <=> (S)-4-Hydroxymandelonitrile + beta-D-Glucose (R10035, EC 3.2.1.21). Catalysed by beta-glucosidase: NQ519_02400, NQ519_05255.
  Galactosylceramide <=> GM4. Galactosylceramide + N-Acetylneuraminate <=> GM4 + H2O (R04018, EC 3.2.1.18). Catalysed by sialidase-1: NQ519_07540.
  Propanoate <=> Propanoyl phosphate. ATP + Propanoate <=> ADP + Propanoyl phosphate (R01353, EC 2.7.2.1). Catalysed by acetate kinase: NQ519_11490.
  D-Tagatose 6-phosphate <=> D-Tagatose 1,6-bisphosphate. D-Tagatose 6-phosphate + ATP <=> D-Tagatose 1,6-bisphosphate + ADP (R03236, EC 2.7.1.11). Catalysed by 6-phosphofructokinase 1: pfkA.
  D-Tagatose 6-phosphate <=> D-Tagatose 1,6-bisphosphate. CTP + D-Tagatose 6-phosphate <=> CDP + D-Tagatose 1,6-bisphosphate (R03237, EC 2.7.1.11). Catalysed by 6-phosphofructokinase 1: pfkA.
  D-Tagatose 6-phosphate <=> D-Tagatose 1,6-bisphosphate. UTP + D-Tagatose 6-phosphate <=> UDP + D-Tagatose 1,6-bisphosphate (R03238, EC 2.7.1.11). Catalysed by 6-phosphofructokinase 1: pfkA.
  D-Tagatose 6-phosphate <=> D-Tagatose 1,6-bisphosphate. ITP + D-Tagatose 6-phosphate <=> IDP + D-Tagatose 1,6-bisphosphate (R03239, EC 2.7.1.11). Catalysed by 6-phosphofructokinase 1: pfkA.
  myo-Inositol 4-phosphate <=> myo-Inositol. myo-Inositol 4-phosphate + H2O <=> myo-Inositol + Orthophosphate (R01186, EC 3.1.3.25). Catalysed by myo-inositol-1(or 4)-monophosphatase: NQ519_14850.
  N1-[(S)-3-amino-3-carboxypropyl]agmatine <=> N1-(3-Aminopropyl)agmatine. N1-[(S)-3-amino-3-carboxypropyl]agmatine <=> N1-(3-Aminopropyl)agmatine + CO2 (R13284, EC 4.1.1.127). Catalysed by carboxyaminopropylagmatine decarboxylase: nspC (NQ519_14505).
  3'-Phosphoadenylyl sulfate <=> Adenylyl sulfate. 3'-Phosphoadenylyl sulfate + H2O <=> Adenylyl sulfate + Orthophosphate (R00508, EC 3.1.3.7). Catalysed by bifunctional oligoribonuclease and PAP phosphatase NrnA: NQ519_06325.
  D-Galactose <=> D-Tagatose (R13545, EC 5.3.1.4). Catalysed by L-arabinose isomerase: NQ519_01260.
  Raffinose <=> Sucrose. Raffinose + H2O <=> D-Galactose + Sucrose (R01103, EC 3.2.1.22). Catalysed by alpha-galactosidase: NQ519_00345.
  Melibiose <=> D-Glucose. Melibiose + H2O <=> D-Galactose + D-Glucose (R01101, EC 3.2.1.22). Catalysed by alpha-galactosidase: NQ519_00345.
  D-Gal alpha 1->6D-Gal alpha 1->6D-Glucose <=> D-Galactose. D-Gal alpha 1->6D-Gal alpha 1->6D-Glucose + H2O <=> D-Galactose + Melibiose (R05549, EC 3.2.1.22). Catalysed by alpha-galactosidase: NQ519_00345.
  Raffinose <=> Stachyose. Stachyose + H2O <=> Raffinose + D-Galactose (R03634, EC 3.2.1.22). Catalysed by alpha-galactosidase: NQ519_00345.
  sn-Glycerol 3-phosphate <=> Glycerol. ATP + Glycerol <=> ADP + sn-Glycerol 3-phosphate (R00847, EC 2.7.1.30). Catalysed by glycerol kinase: glpK (NQ519_15180).
  sn-Glycerol 3-phosphate <=> 1-Acyl-sn-glycerol 3-phosphate. Acyl phosphate + sn-Glycerol 3-phosphate <=> 1-Acyl-sn-glycerol 3-phosphate + Orthophosphate (R12241, EC 2.3.1.275). Catalysed by acyl phosphate:glycerol-3-phosphate acyltransferase: plsY (NQ519_01020).
  N-Acetyl-D-glucosamine 6-phosphate <=> D-Glucosamine 6-phosphate. N-Acetyl-D-glucosamine 6-phosphate + H2O <=> D-Glucosamine 6-phosphate + Acetate (R02059, EC 3.5.1.25). Catalysed by N-acetylglucosamine-6-phosphate deacetylase: nagA (NQ519_07260).
  N-Acetyl-D-glucosamine 6-phosphate <=> N-Acetylmuramic acid 6-phosphate. (R)-Lactate + N-Acetyl-D-glucosamine 6-phosphate <=> N-Acetylmuramic acid 6-phosphate + H2O (R08555, EC 4.2.1.126). Catalysed by N-acetylmuramic acid 6-phosphate etherase: murQ (NQ519_02265).
  Ethylene glycol <=> Glycolaldehyde. Ethylene glycol + NAD+ <=> Glycolaldehyde + NADH + H+ (R01781, EC 1.1.1.77). Catalysed by lactaldehyde reductase: fucO (NQ519_01435).
  Lactosylceramide <=> Globotriaosylceramide. H2O + Globotriaosylceramide <=> D-Galactose + Lactosylceramide (R05961, EC 3.2.1.22). Catalysed by alpha-galactosidase: NQ519_00345.
  Globotriaosylceramide <=> Globoside. H2O + Globoside <=> N-Acetyl-D-galactosamine + Globotriaosylceramide (R05963, EC 3.2.1.52). Catalysed by hexosaminidase: NQ519_05160, NQ519_05245.
  GM3 <=> GM2. GM2 + H2O <=> GM3 + N-Acetyl-D-galactosamine (R06004, EC 3.2.1.52). Catalysed by hexosaminidase: NQ519_05160, NQ519_05245.
  5-Dehydro-4-deoxy-D-glucuronate <=> (4S)-4,6-Dihydroxy-2,5-dioxohexanoate (R04383, EC 5.3.1.17). Catalysed by 4-deoxy-L-threo-5-hexosulose-uronate ketol-isomerase: kduI (NQ519_12475).
  Cardiolipin <=> Phosphatidylglycerol. 2 Phosphatidylglycerol <=> Cardiolipin + Glycerol (R07390, EC 2.7.8.-). Catalysed by cardiolipin synthase A/B: cls (NQ519_05875), cls (NQ519_09235).
  D-Glucose 6-phosphate <=> D-Glucose. ATP + D-Glucose <=> ADP + D-Glucose 6-phosphate (R00299, EC 2.7.1.2). Catalysed by glucokinase: NQ519_07875, NQ519_13000.
  Lactosylceramide sulfate <=> Gangliotriaosylceramide-II3 sulfate. Gangliotriaosylceramide-II3 sulfate + H2O <=> Lactosylceramide sulfate + N-Acetyl-D-galactosamine (R12963, EC 3.2.1.52). Catalysed by hexosaminidase: NQ519_05160, NQ519_05245.
  Cys-Gly <=> Glycine + L-Cysteine. Cys-Gly + H2O <=> L-Cysteine + Glycine (R00899, EC 3.4.13.-). Catalysed by dipeptidase D: NQ519_00380.
  R-S-Cysteinylglycine <=> S-Substituted L-cysteine. R-S-Cysteinylglycine + H2O <=> S-Substituted L-cysteine + Glycine (R04951, EC 3.4.13.-). Catalysed by dipeptidase D: NQ519_00380.
  L-Fucose <=> L-Fuculose (R03163, EC 5.3.1.25, 5.3.1.3). Catalysed by L-fucose/D-arabinose isomerase: NQ519_06845.
  L-Asparagine <=> L-Aspartate. ATP + L-Aspartate + Ammonia <=> AMP + Diphosphate + L-Asparagine (R00483, EC 6.3.1.1). Catalysed by aspartate--ammonia ligase: asnA (NQ519_10670).
  ITP <=> IMP. ITP + H2O <=> IMP + Diphosphate (R00720, EC 3.6.1.66). Catalysed by XTP/dITP diphosphohydrolase: rdgB.
  D-Ribose <=> D-Ribose 5-phosphate. ATP + D-Ribose <=> ADP + D-Ribose 5-phosphate (R01051, EC 2.7.1.15). Catalysed by ribokinase: rbsK (NQ519_12290).
  Butanoylphosphate <=> Butanoyl-CoA. Butanoyl-CoA + Orthophosphate <=> CoA + Butanoylphosphate (R01174, EC 2.3.1.19). Catalysed by phosphate butyryltransferase: NQ519_11485.
  Acyl-[acyl-carrier protein] <=> trans-2,3-Dehydroacyl-[acyl-carrier protein]. Acyl-[acyl-carrier protein] + NADP+ <=> trans-2,3-Dehydroacyl-[acyl-carrier protein] + NADPH + H+ (R01404, EC 1.3.1.10). Catalysed by enoyl-[acyl-carrier protein] reductase I: NQ519_03425.
  D-Xylose <=> D-Xylulose (R01432, EC 5.3.1.5). Catalysed by xylose isomerase: xylA.
  Deoxycytidine <=> dCMP. dCMP + H2O <=> Deoxycytidine + Orthophosphate (R01664, EC 3.1.3.5). Catalysed by 5'/3'-nucleotidase: surE.
  Butanoylphosphate <=> Butanoic acid. ATP + Butanoic acid <=> ADP + Butanoylphosphate (R01688, EC 2.7.2.7). Catalysed by butyrate kinase: buk (NQ519_11480).
  (R)-S-Lactoylglutathione <=> (R)-Lactate. (R)-S-Lactoylglutathione + H2O <=> Glutathione + (R)-Lactate (R01736, EC 3.1.2.6). Catalysed by hydroxyacylglutathione hydrolase: NQ519_06080.
  O-Acetyl-L-homoserine <=> L-Homoserine. Acetyl-CoA + L-Homoserine <=> CoA + O-Acetyl-L-homoserine (R01776, EC 2.3.1.31). Catalysed by homoserine O-acetyltransferase/O-succinyltransferase: metX.
  Propane-1,2-diol <=> (S)-Lactaldehyde. Propane-1,2-diol + NAD+ <=> (S)-Lactaldehyde + NADH + H+ (R02257, EC 1.1.1.77). Catalysed by lactaldehyde reductase: fucO.
  Nicotinamide-beta-riboside <=> Nicotinamide D-ribonucleotide. Nicotinamide D-ribonucleotide + H2O <=> Nicotinamide-beta-riboside + Orthophosphate (R02323, EC 3.1.3.5). Catalysed by 5'/3'-nucleotidase: surE.
  Nicotinamide D-ribonucleotide <=> NAD+. ATP + Nicotinamide D-ribonucleotide <=> Diphosphate + NAD+ (R00137, EC 2.7.7.18). Catalysed by nicotinate-nucleotide adenylyltransferase: nadD.
  L-Rhamnose <=> L-Rhamnulose (R02437, EC 5.3.1.14). Catalysed by L-rhamnose isomerase: NQ519_01555.
  L-Rhamnulose <=> L-Rhamnulose 1-phosphate. ATP + L-Rhamnulose <=> ADP + L-Rhamnulose 1-phosphate (R03014, EC 2.7.1.5). Catalysed by rhamnulokinase: NQ519_01550.
  L-Rhamnulose 1-phosphate <=> Glycerone phosphate. L-Rhamnulose 1-phosphate <=> Glycerone phosphate + (S)-Lactaldehyde (R02263, EC 4.1.2.19). Catalysed by rhamnulose-1-phosphate aldolase: rhaD.
  Deoxyuridine <=> dUMP. dUMP + H2O <=> Deoxyuridine + Orthophosphate (R02102, EC 3.1.3.5). Catalysed by 5'/3'-nucleotidase: surE.
  2-Deoxy-D-ribose 5-phosphate <=> D-Glyceraldehyde 3-phosphate. 2-Deoxy-D-ribose 5-phosphate <=> D-Glyceraldehyde 3-phosphate + Acetaldehyde (R01066, EC 4.1.2.4). Catalysed by deoxyribose-phosphate aldolase: deoC (NQ519_07985).
  2-Deoxy-D-ribose 5-phosphate <=> Deoxyribose. 2-Deoxy-D-ribose 5-phosphate + ADP <=> Deoxyribose + ATP (R02750, EC 2.7.1.15). Catalysed by ribokinase: rbsK.
  3-Oxoacyl-[acyl-carrier protein] <=> (3R)-3-Hydroxyacyl-[acyl-carrier protein]. (3R)-3-Hydroxyacyl-[acyl-carrier protein] + NADP+ <=> 3-Oxoacyl-[acyl-carrier protein] + NADPH + H+ (R02767, EC 1.1.1.100). Catalysed by 3-oxoacyl-[acyl-carrier protein] reductase: fabG.
  UDP-N-acetylmuramoyl-L-alanine <=> UDP-N-acetylmuramoyl-L-alanyl-D-glutamate. ATP + UDP-N-acetylmuramoyl-L-alanine + D-Glutamate <=> ADP + Orthophosphate + UDP-N-acetylmuramoyl-L-alanyl-D-glutamate (R02783, EC 6.3.2.9). Catalysed by UDP-N-acetylmuramoylalanine--D-glutamate ligase: murD (NQ519_07095).
  UDP-N-acetylmuramoyl-L-alanyl-gamma-D-glutamyl-L-lysine <=> UDPMurNAc(oyl-L-Ala-D-gamma-Glu-L-Lys-D-Ala-D-Ala). ATP + UDP-N-acetylmuramoyl-L-alanyl-gamma-D-glutamyl-L-lysine + D-Alanyl-D-alanine <=> ADP + Orthophosphate + UDPMurNAc(oyl-L-Ala-D-gamma-Glu-L-Lys-D-Ala-D-Ala) (R04573, EC 6.3.2.10). Catalysed by Alr-MurF fusion protein: alr.
  UDPMurNAc(oyl-L-Ala-D-gamma-Glu-L-Lys-D-Ala-D-Ala) <=> MurAc(oyl-L-Ala-D-gamma-Glu-L-Lys-D-Ala-D-Ala)-diphospho-undecaprenol. UDPMurNAc(oyl-L-Ala-D-gamma-Glu-L-Lys-D-Ala-D-Ala) + di-trans,poly-cis-Undecaprenyl phosphate <=> UMP + MurAc(oyl-L-Ala-D-gamma-Glu-L-Lys-D-Ala-D-Ala)-diphospho-undecaprenol (R05629, EC 2.7.8.13). Catalysed by phospho-N-acetylmuramoyl-pentapeptide-transferase: mraY.
  MurAc(oyl-L-Ala-D-gamma-Glu-L-Lys-D-Ala-D-Ala)-diphospho-undecaprenol <=> Undecaprenyl-diphospho-N-acetylmuramoyl-(N-acetylglucosamine)-L-alanyl-gamma-D-glutamyl-L-lysyl-D-alanyl-D-alanine. MurAc(oyl-L-Ala-D-gamma-Glu-L-Lys-D-Ala-D-Ala)-diphospho-undecaprenol + UDP-N-acetyl-alpha-D-glucosamine <=> Undecaprenyl-diphospho-N-acetylmuramoyl-(N-acetylglucosamine)-L-alanyl-gamma-D-glutamyl-L-lysyl-D-alanyl-D-alanine + UDP (R05662, EC 2.4.1.227). Catalysed by UDP-N-acetylglucosamine--N-acetylmuramyl-(pentapeptide) pyrophosphoryl-undecaprenol N-acetylglucosamine transferase: murG.
  XTP <=> Xanthosine 5'-phosphate. XTP + H2O <=> Xanthosine 5'-phosphate + Diphosphate (R02720, EC 3.6.1.66). Catalysed by XTP/dITP diphosphohydrolase: rdgB.
  2-Carboxy-2,5-dihydro-5-oxofuran-2-acetate <=> 2-Oxo-2,3-dihydrofuran-5-acetate. 2-Carboxy-2,5-dihydro-5-oxofuran-2-acetate <=> 2-Oxo-2,3-dihydrofuran-5-acetate + CO2 (R03470, EC 4.1.1.44). Catalysed by 4-carboxymuconolactone decarboxylase: NQ519_15740, NQ519_15865.
  3'-AMP <=> Adenosine. 3'-AMP + H2O <=> Adenosine + Orthophosphate (R01562, EC 3.1.3.6). Catalysed by 5'/3'-nucleotidase: surE.
  3'-UMP <=> Uridine. 3'-UMP + H2O <=> Uridine + Orthophosphate (R01877, EC 3.1.3.6). Catalysed by 5'/3'-nucleotidase: surE.
  Carbamate <=> Carbamoyl phosphate. ATP + Carbamate <=> ADP + Carbamoyl phosphate (R01395, EC 6.3.5.5). Catalysed by carbamoyl-phosphate synthase large subunit: carB; carbamoyl-phosphate synthase small subunit: carA.
  D-Allose 6-phosphate <=> D-Allulose 6-phosphate (R09030, EC 5.3.1.6). Catalysed by ribose 5-phosphate isomerase B: rpiB.
  L-Selenocysteine <=> L-Alanine + Hydrogen selenide. L-Selenocysteine + Reduced acceptor <=> Hydrogen selenide + L-Alanine + Acceptor (R03599, EC 4.4.1.16). Catalysed by cysteine desulfurase / selenocysteine lyase: NQ519_00700.
  3'-CMP <=> Cytidine. 3'-CMP + H2O <=> Cytidine + Orthophosphate (R02370, EC 3.1.3.6). Catalysed by 5'/3'-nucleotidase: surE.
  Globoside <=> alpha-D-Galactosyl-(1->4)-beta-D-galactosyl-(1->4)-beta-D-glucosyl-(1<->1)-ceramide. alpha-D-Galactosyl-(1->4)-beta-D-galactosyl-(1->4)-beta-D-glucosyl-(1<->1)-ceramide + N-Acetyl-D-galactosamine <=> Globoside + H2O (R04184, EC 3.2.1.52). Catalysed by hexosaminidase: NQ519_05160, NQ519_05245.
  alpha-D-Galactosyl-(1->4)-beta-D-galactosyl-(1->4)-beta-D-glucosyl-(1<->1)-ceramide <=> Lactosylceramide. alpha-D-Galactosyl-(1->4)-beta-D-galactosyl-(1->4)-beta-D-glucosyl-(1<->1)-ceramide + H2O <=> D-Galactose + Lactosylceramide (R03618, EC 3.2.1.22). Catalysed by alpha-galactosidase: NQ519_00345.
  N-Acetyl-D-galactosaminyl-(N-acetylneuraminyl)-D-galactosyl-D-glucosylceramide <=> GM3. N-Acetyl-D-galactosaminyl-(N-acetylneuraminyl)-D-galactosyl-D-glucosylceramide + H2O <=> GM3 + N-Acetyl-D-galactosamine (R04586, EC 3.2.1.52). Catalysed by hexosaminidase: NQ519_05160, NQ519_05245.
  GM3 <=> Lactosylceramide. Lactosylceramide + N-Acetylneuraminate <=> GM3 + H2O (R03491, EC 3.2.1.18). Catalysed by sialidase-1: NQ519_07540.
  L-Selenocystathionine <=> Selenohomocysteine. L-Selenocystathionine + H2O <=> Selenohomocysteine + Ammonia + Pyruvate (R04941, EC 4.4.1.13). Catalysed by cysteine-S-conjugate beta-lyase: NQ519_14535.
  Selenohomocysteine <=> L-Selenomethionine. Selenohomocysteine + 5-Methyltetrahydropteroyltri-L-glutamate <=> L-Selenomethionine + Tetrahydropteroyltri-L-glutamate (R09365, EC 2.1.1.13). Catalysed by 5-methyltetrahydrofolate--homocysteine methyltransferase: metH.
  L-Selenomethionine <=> Selenomethionyl-tRNA(Met). ATP + L-Selenomethionine + tRNA(Met) <=> AMP + Diphosphate + Selenomethionyl-tRNA(Met) (R04773, EC 6.1.1.10). Catalysed by methionyl-tRNA synthetase: metG (NQ519_06910).
  GA2 <=> Lactosylceramide. GA2 + H2O <=> Lactosylceramide + N-Acetyl-D-galactosamine (R03492, EC 3.2.1.52). Catalysed by hexosaminidase: NQ519_05160, NQ519_05245.
  Guanosine 3'-phosphate <=> Guanosine. Guanosine 3'-phosphate + H2O <=> Guanosine + Orthophosphate (R02148, EC 3.1.3.6). Catalysed by 5'/3'-nucleotidase: surE.
  Linamarin <=> Acetone cyanohydrin. Linamarin + H2O <=> Acetone cyanohydrin + beta-D-Glucose (R10040, EC 3.2.1.21). Catalysed by beta-glucosidase: NQ519_02400, NQ519_05255.
  (S)-2-Aminobutanoate <=> 2-Oxobutanoate. (S)-2-Aminobutanoate + 2-Oxoglutarate <=> 2-Oxobutanoate + L-Glutamate (R10991, EC 2.6.1.42). Catalysed by branched-chain amino acid aminotransferase: NQ519_06915.
  Acyl-[acyl-carrier protein] <=> Acyl phosphate. Acyl-[acyl-carrier protein] + Orthophosphate <=> Acyl phosphate + Acyl-carrier protein (R12240, EC 2.3.1.274). Catalysed by phosphate acyltransferase: plsX (NQ519_09515).
  Daidzin <=> Daidzein. Daidzin + H2O <=> Daidzein + beta-D-Glucose (R13051, EC 3.2.1.21). Catalysed by beta-glucosidase: NQ519_02400, NQ519_05255.
  Acyl-[acyl-carrier protein] + Malonyl-[acyl-carrier protein] <=> 3-Oxoacyl-[acyl-carrier protein] + CO2 + Acyl-carrier protein (R02768, EC 2.3.1.179). Catalysed by 3-oxoacyl-[acyl-carrier-protein] synthase II: fabF.

Other genes on the map:
  atpB (NQ519_01220): F-type H+-transporting ATPase subunit a [K02108]
  atpF (NQ519_01210): F-type H+-transporting ATPase subunit b [K02109]
  atpE (NQ519_01215): F-type H+-transporting ATPase subunit c [K02110]
  atpA (NQ519_01200): F-type H+/Na+-transporting ATPase subunit alpha [K02111; EC 7.1.2.2, 7.2.2.1]
  atpD (NQ519_01230): F-type H+/Na+-transporting ATPase subunit beta [K02112; EC 7.1.2.2, 7.2.2.1]
  atpG (NQ519_01195): F-type H+-transporting ATPase subunit gamma [K02115]
  NQ519_04270: penicillin-binding transpeptidase domain-containing protein [K05515; EC 3.4.16.4]

Name of this pathway: Metabolic pathways - Alistipes senegalensis
KEGG pathway asen01100

Modules complete in this genome:
  Lysine biosynthesis, DAP aminotransferase pathway, aspartate => lysine (M00527)
  Valine/isoleucine biosynthesis, pyruvate => valine / 2-oxobutanoate => isoleucine (M00019)
  Cysteine biosynthesis, serine => cysteine (M00021)
  Tryptophan biosynthesis, chorismate => tryptophan (M00023)
  Histidine biosynthesis, PRPP => histidine (M00026)
  De novo purine biosynthesis, PRPP + glutamine => IMP (M00048)
  beta-Oxidation, acyl-CoA synthesis (M00086)
  CMP-KDO biosynthesis, ribulose-5P => CMP-KDO (M00063)
  Glycolysis, core module involving three-carbon compounds (M00002)
  Glycolysis (Embden-Meyerhof pathway), glucose => pyruvate (M00001)
  Pentose phosphate pathway, non-oxidative phase, fructose-6P => ribose-5P (M00007)
  Proline biosynthesis, glutamate => proline (M00015)
  Isoleucine biosynthesis, pyruvate => 2-oxobutanoate (M00535)
  Glycine cleavage system (M00621)
  Leucine biosynthesis, 2-oxoisovalerate => 2-oxoisocaproate (M00432)
  Fatty acid biosynthesis, elongation (M00083)
  Pyruvate oxidation, pyruvate => acetyl-CoA (M00307)
  CAM (Crassulacean acid metabolism), light (M00169)
  dTDP-L-Rha biosynthesis, Glc-1P => dTDP-L-Rha (M00793)
  Lipoic acid biosynthesis, plants and bacteria, octanoyl-ACP => dihydrolipoyl-E2/H (M00881)
  GDP-L-Fuc biosynthesis, GDP-Man => GDP-L-Fuc (M01016)
  GDP-Man biosynthesis, Fru-6P => GDP-Man (M01000)
